Carbohydrate Metabolism in an organism or community that the file does not name
Subsystem of SRR9205993.asm1 (Gibbons-Lab/2021_microbiome_course_data), a genome-scale metabolic model of an organism or community that the file does not name. It holds 9 reactions and 5 genes.
The model file names no subsystems; reactions are grouped by the subsystem or pathway that their identifiers have in BiGG, VMH, KEGG or MetaCyc, so a group may be only a fragment of its pathway.

1. N-acetyl-D-mannosamine kinase (AMANK_1)
   N-Acetyl-D-mannosamine + ATP => N-Acetyl-D-mannosamine 6-phosphate + ADP + H+  (cytosol)
   Genes: k141_43_33

2. Alpha-D-Glucose 1-epimerase (GLCE)
   D-Glucose <=> Beta-D-Glucose  (cytosol)

3. ATP D-glucose 6-phosphotransferase (GLCBPP)
   ATP + Beta-D-Glucose => ADP + Beta D glucose 6 phosphate + H+  (cytosol)
   Genes: k141_21_57

4. Gluconokinase (GNK_1)
   ATP + D-Gluconate => 6-Phospho-D-gluconate + ADP + H+  (cytosol)

5. Aldose 1-epimerase (GalMr), EC 5.1.3.3
   Alpha D-glucose <=> D-Glucose  (cytosol)
   Genes: k141_25_67

6. Hexokinase (D-glucose:ATP) (HEX1_1)
   ATP + D-Glucose => ADP + D-Glucose 6-phosphate + H+  (cytosol)
   Genes: k141_21_57

7. Hexokinase (D-fructose:ATP) (HEX7_1)
   ATP + D-Fructose => ADP + D-Fructose 6-phosphate + H+  (cytosol)
   Genes: k141_33_79

8. NAD synthase (nh3) (NADS1_1)
   ATP + Deamino-NAD+ + Ammonium => AMP + NAD+ + Diphosphate + H+  (cytosol)
   Genes: k141_7_30

9. Ribokinase reversible (RBK2)
   ATP + D-Ribose => ADP + Alpha-D-Ribose 5-phosphate + H+  (cytosol)
   Genes: k141_33_79